KBase model GCF_000757785.1: Vitamin B6 metabolism
Organism: Pluralibacter gergoviae
12 reactions and 12 genes.
The model file names no subsystems; reactions are grouped by the subsystem or pathway that their identifiers have in BiGG, VMH, KEGG or MetaCyc, so a group may be only a fragment of its pathway.

- 1-deoxy-D-xylulose5-phosphate + 3-Amino-2-oxopropyl phosphate → 2 H2O + Phosphate + H+ + Pyridoxine phosphate in the cytosol. pyridoxine 5'-phosphate synthase (EC 2.6.99.2), encoded by LG71_RS10505.
- ATP + Pyridoxol ⇌ ADP + H+ + Pyridoxine phosphate in the cytosol. ATP:pyridoxine 5'-phosphotransferase (EC 2.7.1.-, 2.7.1.35), encoded by LG71_RS11100.
- O2 + Pyridoxine phosphate → Pyridoxal phosphate + H2O2 in the cytosol. Pyridoxine 5-phosphate:oxygen oxidoreductase (deaminating) (EC 1.4.3.5), encoded by LG71_RS15390.
- ATP + Pyridoxal ⇌ ADP + Pyridoxal phosphate + H+ in the cytosol. ATP:pyridoxal 5'-phosphotransferase (EC 2.7.1.35), encoded by LG71_RS11100.
- H2O + NAD + D-Erythrose4-phosphate → NADH + 2 H+ + 4-Phosphoerythronate in the cytosol. D-erythrose 4-phosphate:NAD+ oxidoreductase (EC 1.2.1.72), encoded by (LG71_RS18165 and LG71_RS17410) or LG71_RS08530.
- NAD + 4-Phosphoerythronate ⇌ NADH + H+ + 2-Oxo-3-hydroxy-4-phosphobutanoate in the cytosol. 4-phospho-D-erythronate:NAD+ 2-oxidoreductase (EC 1.1.1.290), encoded by LG71_RS11425.
- 2-Oxoglutarate + 4-(Phosphonooxy)-threonine ⇌ L-Glutamate + 2-Oxo-3-hydroxy-4-phosphobutanoate in the cytosol. O-Phospho-4-hydroxy-L-threonine:2-oxoglutarate aminotransferase (EC 2.6.1.52), encoded by LG71_RS19560.
- NAD + 4-(Phosphonooxy)-threonine ⇌ NADH + H+ + 2-Amino-3-oxo-4-phosphonooxybutyrate in the cytosol. NAD-dependent threonine 4-phosphate dehydrogenase (EC 1.1.1.262), encoded by LG71_RS24265 and LG71_RS03820 and LG71_RS21580.
- H2O + 4-(Phosphonooxy)-threonine → Phosphate + 4-Hydroxy-L-threonine in the cytosol. O-Phospho-4-hydroxy-L-threonine phospho-lyase (adding water) (EC 4.2.3.1), encoded by LG71_RS24435.
- ATP + PM ⇌ ADP + H+ + Pyridoxamine phosphate in the cytosol. ATP:pyridoxal 5'-phosphotransferase (EC 2.7.1.35), encoded by LG71_RS11100.
- H2O + O2 + Pyridoxamine phosphate → NH3 + Pyridoxal phosphate + H2O2 in the cytosol. Pyridoxamine-5'-phosphate:oxygen oxidoreductase (deaminating) (EC 1.4.3.5), encoded by LG71_RS15390.
- L-Glutamine + Glyceraldehyde3-phosphate + D-Ribulose5-phosphate → 3 H2O + Phosphate + Pyridoxal phosphate + L-Glutamate + H+ in the cytosol. Pyridoxal 5-phosphate synthase, no gene assigned.

Genes: LG71_RS10505, LG71_RS18165, LG71_RS17410, LG71_RS08530, LG71_RS15390, LG71_RS24265, LG71_RS03820, LG71_RS21580, LG71_RS11425, LG71_RS11100, LG71_RS24435, LG71_RS19560